Pathway: Starch and sucrose metabolism - Haemophilus influenzae Rd KW20 (serotype d)
KEGG pathway hin00500
Organism: Haemophilus influenzae Rd KW20 (serotype d) (Prokaryotes > Bacteria > other Gammaproteobacteria > Haemophilus)
The steps and any description are KEGG's general ones. This genome's genes are matched to them by orthology.
Class: Metabolism > Carbohydrate metabolism

Glycogen biosynthesis, glucose-1P => glycogen/starch (module M00854, complete in this genome):
(1) D-Glucose 1-phosphate => UDP-glucose. UTP + D-Glucose 1-phosphate <=> Diphosphate + UDP-glucose (R00289, EC 2.7.7.9). Catalysed by UTP--glucose-1-phosphate uridylyltransferase: HI_0812.
(2) UDP-glucose => Amylose. Reaction R00292. No gene is listed for this step.
(3) From the substrate of step 1: D-Glucose 1-phosphate => ADP-glucose. ATP + D-Glucose 1-phosphate <=> Diphosphate + ADP-glucose (R00948, EC 2.7.7.27). Catalysed by glucose-1-phosphate adenylyltransferase: HI_1359.
(4) ADP-glucose => Amylose. ADP-glucose + Amylose <=> ADP + Amylose (R02421, EC 2.4.1.21). Catalysed by starch synthase: HI_1360.
(5) Amylose <=> Starch (R02110, EC 2.4.1.18). Catalysed by 1,4-alpha-glucan branching enzyme: HI_1357.

Further reactions:
* Starch => D-Glucose 1-phosphate. Starch + Orthophosphate <=> Amylose + D-Glucose 1-phosphate (R02111, EC 2.4.1.1). Catalysed by glycogen phosphorylase: HI_1361; 4-alpha-glucanotransferase: HI_1356; glycogen debranching enzyme: HI_1358.
* D-Glucose 6-phosphate <=> D-Fructose 6-phosphate (R00771, EC 5.3.1.9). Catalysed by glucose-6-phosphate isomerase: HI_1576.
* alpha,alpha-Trehalose => alpha,alpha'-Trehalose 6-phosphate. alpha,alpha-Trehalose + Protein N(pi)-phospho-L-histidine <=> alpha,alpha'-Trehalose 6-phosphate + Protein histidine (R02780, EC 2.7.1.201). Catalysed by sugar PTS system EIIA component: HI_1711.
* Maltose => Maltose 6'-phosphate. Protein N(pi)-phospho-L-histidine + Maltose <=> Protein histidine + Maltose 6'-phosphate (R04111, EC 2.7.1.208). Catalysed by sugar PTS system EIIA component: HI_1711.
* Maltose => D-Glucose + Amylose. Amylose + n D-Glucose <=> n Maltose (R05196, EC 2.4.1.25). Catalysed by 4-alpha-glucanotransferase: HI_1356.

Modules complete in this genome:
* Glycogen biosynthesis, glucose-1P => glycogen/starch (M00854)
